Model Exported from COBRA Toolbox (duartetorreserick/Genome-scale_metabolic_reconstruction): genome-scale metabolic model of an organism or community that the file does not name
File pvulModel_light2.0.xml in the GitHub repository duartetorreserick/Genome-scale_metabolic_reconstruction.

The model has 1096 reactions, 722 metabolites and 2144 genes. Metabolites by compartment: cytosol 670, extracellular space 52.
The model file names no subsystems; reactions are grouped by the subsystem or pathway that their identifiers have in BiGG, VMH, KEGG or MetaCyc, so a group may be only a fragment of its pathway.

Subsystems (reactions, genes):
- Reactions with no subsystem: 318, 411
- Exchange and demand reactions: 60, 0
- Transport: 46, 0
- superpathway of fatty acid biosynthesis II (plant): 33, 34
- superpathway of chorismate metabolism: 22, 48
- superpathway of purine nucleotides de novo biosynthesis II: 17, 27
- Inositol phosphate metabolism: 14, 54
- superpathway of branched chain amino acid biosynthesis: 13, 16
- superpathway of phospholipid biosynthesis II (plants): 12, 8
- L-histidine biosynthesis: 10, 10
- homolactic fermentation: 8, 44
- L-arginine biosynthesis I (via L-ornithine): 8, 15
- Glycolysis / Gluconeogenesis: 8, 27
- palmitate biosynthesis I (animals and fungi): 7, 1
- Calvin-Benson-Bassham cycle: 7, 21
- mixed acid fermentation: 7, 25
- lotaustralin biosynthesis: 7, 0
- pyrimidine deoxyribonucleotides de novo biosynthesis III: 6, 22
- protein ubiquitination: 6, 644
- photorespiration: 6, 11
- chlorophyll cycle: 6, 5
- colanic acid building blocks biosynthesis: 6, 11
- Glycine, serine and threonine metabolism: 6, 7
- linamarin biosynthesis: 6, 0
- flavin biosynthesis II (archaea): 5, 8
- Pyrimidine metabolism: 5, 13
- L-lysine biosynthesis I: 5, 8
- Ascorbate and aldarate metabolism: 5, 44
- Fatty acid biosynthesis: 5, 10
- Purine metabolism: 5, 65
- jasmonoyl-L-isoleucine inactivation: 5, 0
- suberin monomers biosynthesis: 4, 25
- superpathway of histidine, purine, and pyrimidine biosynthesis: 4, 13
- L-ascorbate biosynthesis I (L-galactose pathway): 4, 13
- Glycerophospholipid metabolism: 4, 20
- superpathway of carotenoid biosynthesis in plants: 4, 6
- Valine, leucine and isoleucine biosynthesis: 4, 9
- N10-formyl-tetrahydrofolate biosynthesis: 4, 13
- 1D-myo-inositol hexakisphosphate biosynthesis III (Spirodela polyrrhiza): 4, 1
- pyridoxal 5'-phosphate salvage I: 4, 3
- NADH repair: 4, 2
- oxygenic photosynthesis: 4, 3
- NADPH repair (prokaryotes): 4, 2
- Lysine degradation: 3, 1
- superpathway of indole-3-acetate conjugate biosynthesis: 3, 5
- L-methionine biosynthesis I: 3, 2
- pyruvate fermentation to butanoate: 3, 6
- sulfide oxidation III (persulfide dioxygenase): 3, 1
- pyridoxal 5'-phosphate salvage II (plants): 3, 2
- linoleate biosynthesis I (plants): 3, 4
- L-arginine degradation V (arginine deiminase pathway): 3, 3
- Phenylalanine, tyrosine and tryptophan biosynthesis: 3, 4
- L-alanine degradation II (to D-lactate): 3, 6
- superpathway of glycol metabolism and degradation: 3, 5
- jasmonoyl-amino acid conjugates biosynthesis I: 3, 5
- choline biosynthesis II: 3, 0
- superpathway of pentose and pentitol degradation: 3, 6
- Galactose metabolism: 3, 9
- thiamine salvage II: 3, 4
- ascorbate glutathione cycle: 3, 7
- glycine biosynthesis II: 3, 10
- Glyoxylate and dicarboxylate metabolism: 3, 15
- L-arginine degradation IV (arginine decarboxylase/agmatine deiminase pathway): 3, 6
- 3-phosphoinositide degradation: 3, 18
- Sulfur metabolism: 3, 8
- superpathway of acetyl-CoA biosynthesis: 3, 14
- formaldehyde assimilation I (serine pathway): 3, 1
- Fructose and mannose metabolism: 3, 7
- superpathway of purines degradation in plants: 3, 14
- Pentose phosphate pathway: 3, 6
- gluconeogenesis I: 3, 9
- NAD/NADH phosphorylation and dephosphorylation: 3, 0
- GDP-L-galactose biosynthesis: 2, 2
- Phenylpropanoid biosynthesis: 2, 18
- reductive TCA cycle I: 2, 7
- stearate biosynthesis I (animals and fungi): 2, 10
- Arginine and proline metabolism: 2, 1
- 2-oxoglutarate decarboxylation to succinyl-CoA: 2, 4
- phosphatidate metabolism, as a signaling molecule: 2, 4
- benzoate biosynthesis I (CoA-dependent, beta-oxidative): 2, 52
- indole-3-acetate activation I: 2, 2
- D-galactose detoxification: 2, 5
- sucrose biosynthesis II: 2, 5
- Citrate cycle (TCA cycle): 2, 3
- Starch and sucrose metabolism: 2, 5
- D-myo-inositol-5-phosphate metabolism: 2, 1
- dissimilatory sulfate reduction I (to hydrogen sufide)): 2, 3
- cyanate degradation: 2, 1
- pentose phosphate pathway (oxidative branch) I: 2, 9
- esculetin modification: 2, 10
- NAD phosphorylation and dephosphorylation: 2, 4
- L-arginine degradation VI (arginase 2 pathway): 2, 1
- aurachin A, B, C and D biosynthesis: 2, 3
- oleate biosynthesis I (plants): 2, 19
- formaldehyde oxidation II (glutathione-dependent): 2, 1
- pyruvate fermentation to butanol I: 2, 30
- abscisic acid degradation by glucosylation: 2, 5
- superpathway of 4-aminobutanoate degradation: 2, 4
- L-cysteine biosynthesis I: 2, 15
- pyrimidine deoxyribonucleotides biosynthesis from CTP: 2, 10
- L-ornithine biosynthesis II: 2, 4
- glutathione biosynthesis: 2, 5
- L-isoleucine degradation I: 2, 0
- superpathway of cytosolic glycolysis (plants), pyruvate dehydrogenase and TCA cycle: 2, 4
- L-tyrosine biosynthesis II: 2, 2
- stachyose degradation: 2, 3
- geranyl acetate biosynthesis: 2, 3
- superpathway of fatty acid biosynthesis initiation (E. coli): 2, 1
- guadinomine B biosynthesis: 2, 2
- superpathway of D-myo-inositol (1,4,5)-trisphosphate metabolism: 2, 3
- purine nucleotides degradation II (aerobic): 2, 15
- toxoflavin biosynthesis: 2, 2
- Alanine, aspartate and glutamate metabolism: 2, 7
- UTP and CTP dephosphorylation I: 2, 12
- C4 photosynthetic carbon assimilation cycle, NADP-ME type: 2, 8
- biochanin A conjugates interconversion: 2, 3
- biotin biosynthesis I: 2, 5
- matairesinol biosynthesis: 2, 1
- superpathway of pyrimidine ribonucleosides salvage: 2, 6
- L-threonine biosynthesis: 2, 4
- UTP and CTP dephosphorylation II: 2, 9
- nitrate reduction II (assimilatory): 2, 3
- thioredoxin pathway: 2, 30
- L-cysteine biosynthesis IX (Trichomonas vaginalis): 2, 4
- sucrose degradation II (sucrose synthase): 2, 7
- L-lysine degradation V: 2, 2
- myo-inositol biosynthesis: 2, 2
- Pyruvate metabolism: 2, 4
- octanoyl-[acyl-carrier protein] biosynthesis (mitochondria, yeast): 2, 0
- mandelate degradation I: 2, 16
- phospholipases: 1, 7
- superpathway of tetrahydrofolate biosynthesis and salvage: 1, 2
- acetoacetate degradation (to acetyl CoA): 1, 3
- (aminomethyl)phosphonate degradation: 1, 20
- sorbitol biosynthesis II: 1, 1
- Tryptophan metabolism: 1, 0
- superpathway of glycosphingolipids biosynthesis: 1, 2
- nucleoside and nucleotide degradation (archaea): 1, 0
- thiamine salvage IV (yeast): 1, 2
- D-galactose degradation I (Leloir pathway): 1, 0
- Methane metabolism: 1, 11
- 3-phosphoinositide biosynthesis: 1, 6
- Vitamin B6 metabolism: 1, 8
- GABA shunt: 1, 7
- UDP-N-acetyl-beta-L-fucosamine biosynthesis: 1, 1
- ethylene biosynthesis I (plants): 1, 10
- nicotine degradation I (pyridine pathway): 1, 1
- curcuminoid biosynthesis: 1, 1
- superpathway of fucose and rhamnose degradation: 1, 16
- Amino sugar and nucleotide sugar metabolism: 1, 5
- 3-hydroxypropanoate cycle: 1, 2
- L-cysteine biosynthesis III (from L-homocysteine): 1, 3
- pyrimidine ribonucleosides salvage I: 1, 9
- adenine and adenosine salvage VI: 1, 3
- glycine biosynthesis III: 1, 5
- jadomycin biosynthesis: 1, 12
- pyrimidine deoxyribonucleotide phosphorylation: 1, 1
- 4-amino-2-methyl-5-diphosphomethylpyrimidine biosynthesis: 1, 1
- trehalose biosynthesis I: 1, 12
- D-arabinose degradation I: 1, 16
- formaldehyde oxidation IV (thiol-independent): 1, 16
- xylitol degradation: 1, 2
- thiazole biosynthesis II (aerobic bacteria): 1, 1
- superpathway of phospholipid biosynthesis I (bacteria): 1, 2
- 5-hexynoate biosynthesis: 1, 2
- L-glutamate biosynthesis IV: 1, 2
- Fatty Acid Degradation: 1, 3
- TCA cycle IV (2-oxoglutarate decarboxylase): 1, 2
- L-methionine salvage from L-homocysteine: 1, 3
- folate transformations II: 1, 0
- purine deoxyribonucleosides salvage: 1, 0
- indole-3-acetate biosynthesis II: 1, 1
- gamma-glutamyl cycle: 1, 0
- L-phenylalanine biosynthesis III (cytosolic, plants): 1, 1
- linoleate biosynthesis II (animals): 1, 2
- jasmonic acid biosynthesis: 1, 0
- chitin biosynthesis: 1, 1
- reductive acetyl coenzyme A pathway I (homoacetogenic bacteria): 1, 1
- pyrimidine deoxyribonucleotides dephosphorylation: 1, 10
- L-glutamate degradation IV: 1, 1
- NADH repair (prokaryotes): 1, 1
- purine nucleobases degradation I (anaerobic): 1, 2
- thiamine diphosphate biosynthesis III (Staphylococcus): 1, 0
- ajugose biosynthesis II (galactinol-independent): 1, 1
- detoxification of reactive carbonyls in chloroplasts: 1, 16
- reactive oxygen species degradation: 1, 4
- coniferin metabolism: 1, 0
- 4-hydroxyindole-3-carbonyl nitrile biosynthesis: 1, 1
- superpathway of acetate utilization and formation: 1, 6
- S-methyl-L-methionine cycle: 1, 2
- Biotin metabolism: 1, 5
- Lysine biosynthesis: 1, 0
- lipoate salvage I: 1, 1
- Steroid hormone biosynthesis: 1, 4
- L-methionine degradation I (to L-homocysteine): 1, 2
- methylglyoxal degradation VI: 1, 1
- Nicotinate and nicotinamide metabolism: 1, 1
- L-arginine degradation VII (arginase 3 pathway): 1, 1
- Nitrogen metabolism: 1, 15
- heterolactic fermentation: 1, 13
- indolmycin biosynthesis: 1, 4
- chlorophyll a degradation I: 1, 0
- adenosylcobalamin biosynthesis II (aerobic): 1, 2
- Benzoate degradation: 1, 1
- L-asparagine biosynthesis II: 1, 4
- trehalose degradation VI (periplasmic): 1, 6
- pyruvate fermentation to acetate VIII: 1, 5
- glycogen biosynthesis I (from ADP-D-Glucose): 1, 7
- L-methionine biosynthesis II (plants): 1, 0
- trehalose biosynthesis VII: 1, 1
- L-glutamate biosynthesis III: 1, 3
- 2-oxoisovalerate decarboxylation to isobutanoyl-CoA: 1, 3
- cuticular wax biosynthesis: 1, 0
- L-alanine biosynthesis I: 1, 0
- urea degradation II: 1, 1
- superpathway of L-arginine and L-ornithine degradation: 1, 2
- pyruvate fermentation to ethanol II: 1, 3
- beta-Alanine metabolism: 1, 1
- NADPH repair (eukaryotes): 1, 1
- L-threonine degradation V: 1, 1
- L-pipecolate biosynthesis: 1, 0
- Rapoport-Luebering glycolytic shunt: 1, 5
- inosine-5'-phosphate biosynthesis II: 1, 1
- pyrimidine deoxyribonucleotides de novo biosynthesis II: 1, 0
- L-lysine degradation VI: 1, 0
- superoxide radicals degradation: 1, 2
- 1D-myo-inositol hexakisphosphate biosynthesis I (from Ins(1,4,5)P3): 1, 1
- uracil degradation III: 1, 2
- UREA CYCLE: 1, 2
- L-citrulline biosynthesis: 1, 23
- Sphingolipid metabolism: 1, 2
- glycerol degradation I: 1, 1
- pyridine nucleotide cycling (plants): 1, 20
- L-asparagine degradation I: 1, 4
- glycogen degradation I: 1, 2
- anaerobic aromatic compound degradation (Thauera aromatica): 1, 0
- S-methyl-5-thio-alpha-D-ribose 1-phosphate degradation I: 1, 3
- superpathway of L-serine and glycine biosynthesis I: 1, 0
- dimorphecolate biosynthesis: 1, 0
- assimilatory sulfate reduction II: 1, 1
- L-arginine degradation I (arginase pathway): 1, 5
- pyrimidine ribonucleosides salvage II: 1, 2
- vernolate biosynthesis III: 1, 9
- hypotaurine degradation: 1, 16
- D-galactose degradation IV: 1, 11
- superpathway of L-cysteine biosynthesis (fungi): 1, 3
- beta-alanine biosynthesis II: 1, 1
- superpathway of hexitol degradation (bacteria): 1, 1
- L-tryptophan degradation VIII (to tryptophol): 1, 4
- trehalose biosynthesis VI: 1, 1
- gluconeogenesis III: 1, 6
- lipoate salvage II: 1, 1
- superpathway of L-arginine, putrescine, and 4-aminobutanoate degradation: 1, 2
- glutathione-peroxide redox reactions: 1, 3
- sucrose degradation V (sucrose alpha-glucosidase): 1, 2
- L-phenylalanine biosynthesis II: 1, 7
- volatile benzenoid biosynthesis I (ester formation): 1, 9
- glucose and glucose-1-phosphate degradation: 1, 6
- sphingosine and sphingosine-1-phosphate metabolism: 1, 1
- glycine betaine degradation I: 1, 1
- pyruvate fermentation to hexanol (engineered): 1, 4
- glutathione degradation (DUG pathway-yeast): 1, 2
- One carbon pool by folate: 1, 3
- UDP-N-acetyl-D-galactosamine biosynthesis II: 1, 1
- Glutathione metabolism: 1, 1
- octane oxidation: 1, 4
- assimilatory sulfate reduction III: 1, 2
- L-ascorbate degradation V: 1, 7
- sciadonate biosynthesis: 1, 0
- sporopollenin precursors biosynthesis: 1, 9
- ammonia assimilation cycle III: 1, 6
- sulfite oxidation IV: 1, 1
- gamma-linolenate biosynthesis II (animals): 1, 15
- flavin biosynthesis III (fungi): 1, 4
- L-rhamnose degradation II: 1, 5
- superpathway of testosterone and androsterone degradation: 1, 1
- D-serine metabolism: 1, 1
- superpathway of ammonia assimilation (plants): 1, 1
- superpathway of mycolate biosynthesis: 1, 3
- alliin metabolism: 1, 0
- juvenile hormone III biosynthesis I: 1, 0
- pyridoxal 5'-phosphate biosynthesis II: 1, 2
- pentose phosphate pathway (non-oxidative branch): 1, 4
- superpathway of guanine and guanosine salvage: 1, 0
- Riboflavin metabolism: 1, 1
- choline biosynthesis I: 1, 7
- phytol salvage pathway: 1, 1
- L-arginine biosynthesis II (acetyl cycle): 1, 1
- stigma estolide biosynthesis: 1, 14
- L-serine biosynthesis II: 1, 1
- glycine biosynthesis IV: 1, 2
- ascorbate recycling (cytosolic): 1, 0
- L-asparagine degradation III (mammalian): 1, 8
- 5-oxo-L-proline metabolism: 1, 0
- lincomycin A biosynthesis: 1, 0
- superpathway of L-asparagine biosynthesis: 1, 4
- methylgallate degradation: 1, 12
- L-lysine biosynthesis VI: 1, 2
- sulfite oxidation II: 1, 1
- glycogen biosynthesis III (from alpha-maltose 1-phosphate): 1, 15
- putrescine degradation IV: 1, 2

Biomass reaction Biomass: 1420.46 H2O + 2.69447 ATP + 55.6881 beta-D-fructofuranose + 80.2328 sucrose + 85.753 L-glutamate + 1400 N-methylethanolamine phosphate + 44.967 beta-D-glucopyranose + 2.69447 GTP + 56.8168 GDP-beta-L-galactose + 9.24734 citrate + 22.7417 palmitate + 10.904 stearate + 1059.91 L-asparagine + 9.24497 L-valine + 3.27096 L-aspartate + 12.8692 glycine + 16.4207 (S)-malate + 2.69447 L-glutamine + 7.69693 L-phenylalanine + 2.67899 L-isoleucine + 19.0645 oleate + 10.4071 succinate + 21.0336 myo-inositol + 2.88841 L-proline + 5.73563 5-oxo-L-proline + 9.28434 L-serine + 4.5836 L-threonine + 66.5721 linoleate => 774.167 H+ + 32.4465 diphosphate + 56.8168 GDP